A KEGG organism pathway
Organism: Bremerella sp. P1 (Prokaryotes > Bacteria > Planctomycetota > Bremerella)
Genes are placed on KEGG's reference pathway by orthology. The organism may not use every step.

[Reaction sequence 1]
1) Pyruvate => (S)-2-Acetolactate. (S)-2-Acetolactate + CO2 <=> 2 Pyruvate (R00226, EC 2.2.1.6). Catalysed by acetolactate synthase I/II/III large subunit: ilvB (PSR63_17050); acetolactate synthase I/III small subunit: ilvN (PSR63_10710).
2) (S)-2-Acetolactate <=> 3-Hydroxy-3-methyl-2-oxobutanoic acid (R05071, EC 1.1.1.86). Catalysed by ketol-acid reductoisomerase: ilvC (PSR63_10705).
3) 3-Hydroxy-3-methyl-2-oxobutanoic acid => (R)-2,3-Dihydroxy-3-methylbutanoate. (R)-2,3-Dihydroxy-3-methylbutanoate + NADP+ <=> 3-Hydroxy-3-methyl-2-oxobutanoic acid + NADPH + H+ (R04440, EC 1.1.1.86). Catalysed by ketol-acid reductoisomerase: ilvC.
- Alternative to steps 2-3: (S)-2-Acetolactate => (R)-2,3-Dihydroxy-3-methylbutanoate. (R)-2,3-Dihydroxy-3-methylbutanoate + NADP+ <=> (S)-2-Acetolactate + NADPH + H+ (R04439, EC 1.1.1.86). Catalysed by ketol-acid reductoisomerase: ilvC.
4) (R)-2,3-Dihydroxy-3-methylbutanoate => 3-Methyl-2-oxobutanoic acid. (R)-2,3-Dihydroxy-3-methylbutanoate <=> 3-Methyl-2-oxobutanoic acid + H2O (R04441, EC 4.2.1.9). Catalysed by dihydroxy-acid dehydratase: ilvD (PSR63_03305), PSR63_06920.
5) 3-Methyl-2-oxobutanoic acid <=> L-Valine. L-Valine + 2-Oxoglutarate <=> 3-Methyl-2-oxobutanoic acid + L-Glutamate (R01214, EC 2.6.1.42). Catalysed by branched-chain amino acid aminotransferase: ilvE (PSR63_14400), PSR63_19490.
6) New starting compound: 2-Oxobutanoate => (S)-2-Aceto-2-hydroxybutanoate. Pyruvate + 2-Oxobutanoate <=> (S)-2-Aceto-2-hydroxybutanoate + CO2 (R08648, EC 2.2.1.6). Catalysed by acetolactate synthase I/II/III large subunit: ilvB; acetolactate synthase I/III small subunit: ilvN.
7) (S)-2-Aceto-2-hydroxybutanoate <=> (R)-3-Hydroxy-3-methyl-2-oxopentanoate (R05069, EC 1.1.1.86). Catalysed by ketol-acid reductoisomerase: ilvC.
8) (R)-3-Hydroxy-3-methyl-2-oxopentanoate => (R)-2,3-Dihydroxy-3-methylpentanoate. (R)-2,3-Dihydroxy-3-methylpentanoate + NADP+ <=> (R)-3-Hydroxy-3-methyl-2-oxopentanoate + NADPH + H+ (R05068, EC 1.1.1.86). Catalysed by ketol-acid reductoisomerase: ilvC.
9) (R)-2,3-Dihydroxy-3-methylpentanoate => (S)-3-Methyl-2-oxopentanoic acid. (R)-2,3-Dihydroxy-3-methylpentanoate <=> (S)-3-Methyl-2-oxopentanoic acid + H2O (R05070, EC 4.2.1.9). Catalysed by dihydroxy-acid dehydratase: ilvD, PSR63_06920.
10) (S)-3-Methyl-2-oxopentanoic acid <=> L-Isoleucine. L-Isoleucine + 2-Oxoglutarate <=> (S)-3-Methyl-2-oxopentanoic acid + L-Glutamate (R02199, EC 2.6.1.42). Catalysed by branched-chain amino acid aminotransferase: ilvE, PSR63_19490.

[Reaction sequence 2]
1) L-Glutamate => N-Acetyl-L-glutamate. Acetyl-CoA + L-Glutamate <=> CoA + N-Acetyl-L-glutamate (R00259, EC 2.3.1.1). Catalysed by glutamate N-acetyltransferase / amino-acid N-acetyltransferase: argJ (PSR63_20260).
2) N-Acetyl-L-glutamate => N-Acetyl-L-glutamate 5-phosphate. ATP + N-Acetyl-L-glutamate <=> ADP + N-Acetyl-L-glutamate 5-phosphate (R02649, EC 2.7.2.8). Catalysed by acetylglutamate kinase: argB (PSR63_12945).
3) N-Acetyl-L-glutamate 5-phosphate => N-Acetyl-L-glutamate 5-semialdehyde. N-Acetyl-L-glutamate 5-semialdehyde + Orthophosphate + NADP+ <=> N-Acetyl-L-glutamate 5-phosphate + NADPH + H+ (R03443, EC 1.2.1.38). Catalysed by N-acetyl-gamma-glutamyl-phosphate reductase: argC (PSR63_20255).
4) N-Acetyl-L-glutamate 5-semialdehyde => N-Acetylornithine. N-Acetylornithine + 2-Oxoglutarate <=> N-Acetyl-L-glutamate 5-semialdehyde + L-Glutamate (R02283, EC 2.6.1.11). Catalysed by acetylornithine/N-succinyldiaminopimelate aminotransferase: PSR63_12950.
5) N-Acetylornithine => L-Ornithine. N-Acetylornithine + H2O <=> Acetate + L-Ornithine (R00669, EC 3.5.1.16). Catalysed by acetylornithine deacetylase: PSR63_04035, PSR63_24730. Alternatively: N-Acetylornithine + L-Glutamate <=> L-Ornithine + N-Acetyl-L-glutamate (R02282, EC 2.3.1.35). Catalysed by glutamate N-acetyltransferase / amino-acid N-acetyltransferase: argJ.

[Reaction sequence 3]
1) Oxaloacetate + Acetyl-CoA => Citrate. Citrate + CoA <=> Acetyl-CoA + H2O + Oxaloacetate (R00351, EC 2.3.3.1). Catalysed by citrate synthase: PSR63_16940.
2) Citrate => Isocitrate. Citrate <=> cis-Aconitate + H2O (R01325, EC 4.2.1.3). Catalysed by aconitate hydratase: acnA (PSR63_27370). Then: Isocitrate <=> cis-Aconitate + H2O (R01900, EC 4.2.1.3). Catalysed by aconitate hydratase: acnA. Alternatively: Citrate <=> Isocitrate (R01324, EC 4.2.1.3). Catalysed by aconitate hydratase: acnA.
3) Isocitrate => 2-Oxoglutarate. Isocitrate + NAD+ <=> 2-Oxoglutarate + CO2 + NADH + H+ (R00709, EC 1.1.1.41). Catalysed by isocitrate dehydrogenase (NAD+): PSR63_06460, PSR63_27820.

[Reaction sequence 4]
1) 3-Methyl-2-oxobutanoic acid + Acetyl-CoA => alpha-Isopropylmalate. alpha-Isopropylmalate + CoA <=> Acetyl-CoA + 3-Methyl-2-oxobutanoic acid + H2O (R01213, EC 2.3.3.13). Catalysed by 2-isopropylmalate synthase: PSR63_04680, cimA (PSR63_23235).
2) alpha-Isopropylmalate => (2R,3S)-3-Isopropylmalate. alpha-Isopropylmalate <=> 2-Isopropylmaleate + H2O (R03968, EC 4.2.1.33). Catalysed by 3-isopropylmalate/(R)-2-methylmalate dehydratase large subunit: leuC (PSR63_01115); 3-isopropylmalate/(R)-2-methylmalate dehydratase small subunit: leuD (PSR63_01110). Then: (2R,3S)-3-Isopropylmalate <=> 2-Isopropylmaleate + H2O (R04001, EC 4.2.1.33). Catalysed by 3-isopropylmalate/(R)-2-methylmalate dehydratase large subunit: leuC; 3-isopropylmalate/(R)-2-methylmalate dehydratase small subunit: leuD.
3) (2R,3S)-3-Isopropylmalate => 4-Methyl-2-oxopentanoate. (2R,3S)-3-Isopropylmalate + NAD+ <=> (2S)-2-Isopropyl-3-oxosuccinate + NADH + H+ (R04426, EC 1.1.1.85). Catalysed by 3-isopropylmalate dehydrogenase: PSR63_04630, PSR63_25115. Then: 4-Methyl-2-oxopentanoate + CO2 <=> (2S)-2-Isopropyl-3-oxosuccinate (R01652). Non-enzymatic.

[Reaction sequence 5]
1) L-Aspartate => 4-Phospho-L-aspartate. ATP + L-Aspartate <=> ADP + 4-Phospho-L-aspartate (R00480, EC 2.7.2.4). Catalysed by aspartate kinase: PSR63_23255.
2) 4-Phospho-L-aspartate => L-Aspartate 4-semialdehyde. L-Aspartate 4-semialdehyde + Orthophosphate + NADP+ <=> 4-Phospho-L-aspartate + NADPH + H+ (R02291, EC 1.2.1.11). Catalysed by aspartate-semialdehyde dehydrogenase: PSR63_02840.
3) L-Aspartate 4-semialdehyde => L-2,4-Diaminobutanoate. L-Glutamate + L-Aspartate 4-semialdehyde <=> 2-Oxoglutarate + L-2,4-Diaminobutanoate (R06977, EC 2.6.1.76). Catalysed by diaminobutyrate-2-oxoglutarate transaminase: ectB (PSR63_17500).
4) L-2,4-Diaminobutanoate => N(gamma)-Acetyldiaminobutyrate. L-2,4-Diaminobutanoate + Acetyl-CoA <=> N(gamma)-Acetyldiaminobutyrate + CoA (R06978, EC 2.3.1.178). Catalysed by L-2,4-diaminobutyric acid acetyltransferase: ectA (PSR63_17495).
5) N(gamma)-Acetyldiaminobutyrate => Ectoine. N(gamma)-Acetyldiaminobutyrate <=> H2O + Ectoine (R06979, EC 4.2.1.108). Catalysed by L-ectoine synthase: PSR63_17505.

[Reaction sequence 6]
1) Pyruvate + Thiamin diphosphate => 2-(alpha-Hydroxyethyl)thiamine diphosphate. Pyruvate + Thiamin diphosphate <=> 2-(alpha-Hydroxyethyl)thiamine diphosphate + CO2 (R00014, EC 1.2.4.1, 2.2.1.6). Catalysed by pyruvate dehydrogenase E1 component: aceE (PSR63_23305); acetolactate synthase I/II/III large subunit: ilvB; acetolactate synthase I/III small subunit: ilvN.
2) 2-(alpha-Hydroxyethyl)thiamine diphosphate + Enzyme N6-(lipoyl)lysine <=> [Dihydrolipoyllysine-residue acetyltransferase] S-acetyldihydrolipoyllysine + Thiamin diphosphate (R03270, EC 1.2.4.1). Catalysed by pyruvate dehydrogenase E1 component: aceE.
3) [Dihydrolipoyllysine-residue acetyltransferase] S-acetyldihydrolipoyllysine => Acetyl-CoA + Enzyme N6-(dihydrolipoyl)lysine. Acetyl-CoA + Enzyme N6-(dihydrolipoyl)lysine <=> CoA + [Dihydrolipoyllysine-residue acetyltransferase] S-acetyldihydrolipoyllysine (R02569, EC 2.3.1.12). Catalysed by pyruvate dehydrogenase E2 component (dihydrolipoyllysine-residue acetyltransferase): PSR63_23310.
- Alternative to steps 1-3: Pyruvate => Acetyl-CoA. Pyruvate + CoA + NAD+ <=> Acetyl-CoA + CO2 + NADH + H+ (R00209, EC 1.2.1.104). Catalysed by pyruvate dehydrogenase E1 component: aceE; dihydrolipoyl dehydrogenase: lpdA (PSR63_23300); pyruvate dehydrogenase E2 component (dihydrolipoyllysine-residue acetyltransferase): PSR63_23310. Alternatively: 2 Reduced ferredoxin + Acetyl-CoA + CO2 + 2 H+ <=> 2 Oxidized ferredoxin + Pyruvate + CoA (R01196, EC 1.2.7.1, 1.2.7.11). Catalysed by 2-oxoglutarate/2-oxoacid ferredoxin oxidoreductase subunit alpha: PSR63_19650; 2-oxoglutarate/2-oxoacid ferredoxin oxidoreductase subunit beta: PSR63_19655; pyruvate-ferredoxin/flavodoxin oxidoreductase: nifJ (PSR63_24945). Alternatively: Pyruvate + CoA + Oxidized flavodoxin <=> Acetyl-CoA + CO2 + Reduced flavodoxin (R10866, EC 1.2.8.1). Catalysed by pyruvate-ferredoxin/flavodoxin oxidoreductase: nifJ.
4) Enzyme N6-(dihydrolipoyl)lysine => Enzyme N6-(lipoyl)lysine. Enzyme N6-(dihydrolipoyl)lysine + NAD+ <=> Enzyme N6-(lipoyl)lysine + NADH + H+ (R07618, EC 1.8.1.4). Catalysed by dihydrolipoyl dehydrogenase: lpdA.

[Reaction sequence 7 (genes listed for only part of it)]
1) Pyruvate => (R)-2-Methylmalate. Reaction R07399. No gene is listed for this step.
2) (R)-2-Methylmalate => 2-Methylmaleate. (R)-2-Methylmalate <=> 2-Methylmaleate + H2O (R03896, EC 4.2.1.35). Catalysed by 3-isopropylmalate/(R)-2-methylmalate dehydratase large subunit: leuC; 3-isopropylmalate/(R)-2-methylmalate dehydratase small subunit: leuD.
3) 2-Methylmaleate => D-erythro-3-Methylmalate. 2-Methylmaleate + H2O <=> D-erythro-3-Methylmalate (R03898, EC 4.2.1.35). Catalysed by 3-isopropylmalate/(R)-2-methylmalate dehydratase large subunit: leuC; 3-isopropylmalate/(R)-2-methylmalate dehydratase small subunit: leuD.
4) D-erythro-3-Methylmalate => 2-Oxobutanoate. 2-Oxobutanoate + CO2 + NADH + H+ <=> D-erythro-3-Methylmalate + NAD+ (R00994, EC 1.1.1.85). Catalysed by 3-isopropylmalate dehydrogenase: PSR63_04630, PSR63_25115.

[Further reactions]
- Links 2-Oxoglutarate + L-Phenylalanine and L-Glutamate + Phenylpyruvate. L-Phenylalanine + 2-Oxoglutarate <=> Phenylpyruvate + L-Glutamate (R00694, EC 2.6.1.1). Catalysed by aspartate aminotransferase: PSR63_02410, PSR63_25925; aspartate aminotransferase: PSR63_10375.
- Links 2-Oxoglutarate + L-Tyrosine and L-Glutamate + 3-(4-Hydroxyphenyl)pyruvate. L-Tyrosine + 2-Oxoglutarate <=> 3-(4-Hydroxyphenyl)pyruvate + L-Glutamate (R00734, EC 2.6.1.1). Catalysed by aspartate aminotransferase: PSR63_02410, PSR63_25925; aspartate aminotransferase: PSR63_10375.
- 2-Oxoglutarate => Succinyl-CoA. 2 Reduced ferredoxin + Succinyl-CoA + CO2 + 2 H+ <=> 2 Oxidized ferredoxin + 2-Oxoglutarate + CoA (R01197, EC 1.2.7.11, 1.2.7.3). Catalysed by 2-oxoglutarate/2-oxoacid ferredoxin oxidoreductase subunit alpha: PSR63_19650; 2-oxoglutarate/2-oxoacid ferredoxin oxidoreductase subunit beta: PSR63_19655.
- 2-Oxoglutarate => Succinyl-CoA. 2-Oxoglutarate + CoA + NAD+ <=> Succinyl-CoA + CO2 + NADH + H+ (R08549, EC 1.2.1.105). Catalysed by 2-oxoglutarate dehydrogenase E1 component: PSR63_25420; dihydrolipoyl dehydrogenase: lpdA; 2-oxoglutarate dehydrogenase E2 component (dihydrolipoamide succinyltransferase): odhB (PSR63_25425).
- 2-Oxoadipate => Glutaryl-CoA. 2-Oxoadipate + CoA + NAD+ <=> Glutaryl-CoA + CO2 + NADH + H+ (R01933, EC 1.2.1.-). Catalysed by dihydrolipoyl dehydrogenase: lpdA; 2-oxoglutarate dehydrogenase E2 component (dihydrolipoamide succinyltransferase): odhB.
- 3-Methyl-2-oxobutanoic acid => 2-Methylpropanoyl-CoA. 3-Methyl-2-oxobutanoic acid + CoA + NAD+ <=> 2-Methylpropanoyl-CoA + CO2 + NADH + H+ (R01210, EC 1.2.1.25). Catalysed by dihydrolipoyl dehydrogenase: lpdA.
- 2-Oxobutanoate <=> (S)-2-Aminobutanoate. (S)-2-Aminobutanoate + 2-Oxoglutarate <=> 2-Oxobutanoate + L-Glutamate (R10991, EC 2.6.1.42). Catalysed by branched-chain amino acid aminotransferase: ilvE, PSR63_19490.
- (S)-3-Methyl-2-oxopentanoic acid => (S)-2-Methylbutanoyl-CoA. (S)-3-Methyl-2-oxopentanoic acid + CoA + NAD+ <=> (S)-2-Methylbutanoyl-CoA + CO2 + NADH + H+ (R03171, EC 1.2.1.25). Catalysed by dihydrolipoyl dehydrogenase: lpdA.
- Oxaloacetate <=> L-Aspartate. L-Aspartate + 2-Oxoglutarate <=> Oxaloacetate + L-Glutamate (R00355, EC 2.6.1.1). Catalysed by aspartate aminotransferase: PSR63_02410, PSR63_25925; aspartate aminotransferase: PSR63_10375.
- alpha-Isopropylmalate => (2R,3S)-3-Isopropylmalate. (2R,3S)-3-Isopropylmalate <=> alpha-Isopropylmalate (R10170, EC 4.2.1.33). Catalysed by 3-isopropylmalate/(R)-2-methylmalate dehydratase large subunit: leuC; 3-isopropylmalate/(R)-2-methylmalate dehydratase small subunit: leuD.
- (2R,3S)-3-Isopropylmalate => 4-Methyl-2-oxopentanoate. (2R,3S)-3-Isopropylmalate + NAD+ <=> 4-Methyl-2-oxopentanoate + CO2 + NADH + H+ (R10052, EC 1.1.1.85). Catalysed by 3-isopropylmalate dehydrogenase: PSR63_04630, PSR63_25115.
- 4-Methyl-2-oxopentanoate <=> L-Leucine. L-Leucine + 2-Oxoglutarate <=> 4-Methyl-2-oxopentanoate + L-Glutamate (R01090, EC 2.6.1.42). Catalysed by branched-chain amino acid aminotransferase: ilvE, PSR63_19490.
- 4-Methyl-2-oxopentanoate => 3-Methylbutanoyl-CoA. 4-Methyl-2-oxopentanoate + CoA + NAD+ <=> 3-Methylbutanoyl-CoA + CO2 + NADH + H+ (R01651, EC 1.2.1.25). Catalysed by dihydrolipoyl dehydrogenase: lpdA.
- 2-(2'-Methylthio)ethylmalic acid <=> 3-(2'-Methylthio)ethylmalic acid (R08620, EC 4.2.1.170). Catalysed by 3-isopropylmalate/(R)-2-methylmalate dehydratase large subunit: leuC.
- Links 2-Oxo-5-methylthiopentanoic acid and Homomethionine. 2-Oxo-5-methylthiopentanoic acid + L-Amino acid <=> Homomethionine + 2-Oxo acid (R08622, EC 2.6.1.-). Catalysed by branched-chain amino acid aminotransferase: ilvE, PSR63_19490.
- 2-(3'-Methylthio)propylmalic acid <=> 3-(3'-Methylthio)propylmalic acid (R08624, EC 4.2.1.170). Catalysed by 3-isopropylmalate/(R)-2-methylmalate dehydratase large subunit: leuC.
- Links 2-Oxo-6-methylthiohexanoic acid and Dihomomethionine. 2-Oxo-6-methylthiohexanoic acid + L-Amino acid <=> Dihomomethionine + 2-Oxo acid (R08626, EC 2.6.1.-). Catalysed by branched-chain amino acid aminotransferase: ilvE, PSR63_19490.
- 2-(4'-Methylthio)butylmalic acid <=> 3-(4'-Methylthio)butylmalic acid (R08628, EC 4.2.1.170). Catalysed by 3-isopropylmalate/(R)-2-methylmalate dehydratase large subunit: leuC.
- 2-(5'-Methylthio)pentylmalic acid <=> 3-(5'-Methylthio)pentylmalic acid (R08634, EC 4.2.1.170). Catalysed by 3-isopropylmalate/(R)-2-methylmalate dehydratase large subunit: leuC.
- 2-(6'-Methylthio)hexylmalic acid <=> 3-(6'-Methylthio)hexylmalic acid (R08641, EC 4.2.1.170). Catalysed by 3-isopropylmalate/(R)-2-methylmalate dehydratase large subunit: leuC.
- 2-(7'-Methylthio)heptylmalic acid <=> 3-(7'-Methylthio)heptylmalic acid (R08645, EC 4.2.1.170). Catalysed by 3-isopropylmalate/(R)-2-methylmalate dehydratase large subunit: leuC.

This pathway is 2-Oxocarboxylic acid metabolism - Bremerella sp. P1.
KEGG pathway brem01210
Class: Pathway map

[Modules complete in this genome]
- Valine/isoleucine biosynthesis, pyruvate => valine / 2-oxobutanoate => isoleucine (M00019)
- Ornithine biosynthesis, glutamate => ornithine (M00028)
- Ectoine biosynthesis, aspartate => ectoine (M00033)
- Citrate cycle, first carbon oxidation, oxaloacetate => 2-oxoglutarate (M00010)
- Citrate cycle, second carbon oxidation, 2-oxoglutarate => oxaloacetate (M00011)
- Leucine biosynthesis, 2-oxoisovalerate => 2-oxoisocaproate (M00432)
- Pyruvate oxidation, pyruvate => acetyl-CoA (M00307)
